One subsystem of Gut microbiome atlas model msp_0696, a genome-scale metabolic model of Acidaminococcus fermentans (metagenomic species pangenome msp_0696): 11 reactions.
The model file names no subsystems; reactions are grouped by the subsystem or pathway that their identifiers have in BiGG, VMH, KEGG or MetaCyc, so a group may be only a fragment of its pathway.

reaction | equation | compartment | EC | gene rule | PMID
2-Acetolactate pyruvate-lyase (carboxylating) | 2 Pyruvate + H+ => CO2 + ALCTT | cytosol | 2.2.1.6, 4.1.3.18 | - | -
2,3-Dihydroxy-3-methylbutanoate:NADP+ oxidoreductase (isomerizing) | NADPH + H+ + ALCTT => NADP + 2,3-Dihydroxy-isovalerate | cytosol | 1.1.1.86 | - | -
2,3-Dihydroxy-3-methylbutanoate hydro-lyase | 2,3-Dihydroxy-isovalerate => H2O + 3-Methyl-2-oxobutanoate | cytosol | 4.2.1.9 | - | -
ATP:pantothenate 4'-phosphotransferase | ATP + Pantetheine => ADP + Phosphopantetheine | cytosol | 2.7.1.33, 2.7.1.34 | - | -
ATP:pantetheine-4'-phosphate adenylyltransferase | ATP + Phosphopantetheine <=> PPi + Dephospho-CoA | cytosol | 2.7.7.3 | - | -
ATP:dephospho-CoA 3'-phosphotransferase | ATP + Dephospho-CoA => ADP + CoA | cytosol | 2.7.1.24 | - | -
ATP:pantothenate 4'-phosphotransferase | ATP + N-Pantothenoylcysteine <=> ADP + (R)-4'-Phosphopantothenoyl-L-cysteine | cytosol | 2.7.1.33 | - | -
N-[(R)-4'-Phosphopantothenoyl]-L-cysteine carboxy-lyase | H+ + (R)-4'-Phosphopantothenoyl-L-cysteine => CO2 + Phosphopantetheine | cytosol | 4.1.1.36 | - | -
CoA:apo-[acyl-carrier-protein] pantetheinephosphotransferase | CoA + apo-ACP => Adenosine 3-5-bisphosphate + ACP | cytosol | 2.7.8.7 | - | -
ATP:pantothenate 4'-phosphotransferase | ATP + PAN => ADP + 4-phosphopantothenate | cytosol | 2.7.1.33 | - | -
phosphopantothenate-cysteine ligase | CTP + L-Cysteine + 4-phosphopantothenate => PPi + CMP + (R)-4'-Phosphopantothenoyl-L-cysteine | cytosol | 6.3.2.5 | - | -

Subsystem: Pantothenate and CoA biosynthesis